One subsystem of AGORA2 Enterococcus faecium EnGen0312, a genome-scale metabolic model of Enterococcus faecium EnGen0312, version 2.01: 3 reactions and 4 genes.

1. L-ascorbate 6-phosphate lactonase, EC 3.1.1.-
   L-ascorbate-6-phosphate + Water -> 3-keto-L-gulonate-6-phosphate + proton  (cytosol)
   Genes: UKQ_RS19125

2. galactarate dehydratase, EC 4.2.1.42
   D-Galactarate -> 5-Dehydro-4-deoxy-D-glucarate + Water  (cytosol)
   Genes: UKQ_RS06855 or WP_002294532.1

3. L-Gulono-1,4-lactone lactonohydrolase
   L-gulono-1,4-lactone + Water <-> L-gulonate + proton  (cytosol)
   Genes: pth

Subsystem: Ascorbate and aldarate metabolism